One subsystem of 76857.9 (emmamglass/PATHGENN), a genome-scale metabolic model of Fusobacterium polymorphum: 6 reactions and 8 genes.
The model file names no subsystems; reactions are grouped by the subsystem or pathway that their identifiers have in BiGG, VMH, KEGG or MetaCyc, so a group may be only a fragment of its pathway.
The model names genes by KEGG entries, such as slac:SKTS_14590. These are probably homologs, not this organism's own genes.

1. Udp-N-Acetylmuramoyl-L-Alanyl-D-Glutamyl-L-Lysine:Alanyl-D-Alanine Ligase (Adp-Forming), EC 6.3.2.10
   UDP-N-acetylmuramoyl-L-alanyl-D-glutamyl-L-lysine + ATP + Ala-Ala <-> UDP-N-acetylmuramoyl-L-alanyl-D-glutamyl-L-lysyl-D-alanyl-D-alanine + ADP + Phosphate + H+  (cytosol)
   Genes: slac:SKTS_14590 or fhw:RN87_04485 or halk:CUU95_12670 or hmo:HM1_1592

2. Undecaprenyl-diphosphate phosphohydrolase, EC 3.6.1.27
   Bactoprenyl diphosphate + H2O -> Undecaprenylphosphate + Phosphate + 2 H+  (cytosol)
   Genes: fnt:HMPREF0405_00099

3. Udpmurac(Oyl-L-Ala-D-Gamma-Glu-L-Lys-D-Ala-D-Ala):Undecaprenyl-Phosphate Phospho-N-Acetylmuramoyl-Pentapeptide-Transferase, EC 2.7.8.13
   UDPMurAc(oyl-L-Ala-D-gamma-Glu-L-Lys-D-Ala-D-Ala) + Undecaprenylphosphate <-> MurAc(oyl-L-Ala-D-gamma-Glu-L-Lys-D-Ala-D-Ala)-diphospho- undecaprenol + UMP  (cytosol)
   Genes: fnu:FN1459

4. Udp-N-Acetylmuramoyl-L-Alanyl-Gamma-D-Glutamyl-Meso-2,6-Diaminopimeloyl-D-Alanyl-D-Alanine:Undecaprenyl-Phosphate Phospho-N-Acetylmuramoyl-Pentapeptide-Transferase, EC 2.7.8.13
   Undecaprenylphosphate + UDP-N-acetylmuramoyl-L-alanyl-D-glutamyl-6-carboxy-L-lysyl-D-alanyl- D-alanine <-> UMP + Undecaprenyl-diphospho-N-acetylmuramoyl-L-alanyl-D-glutamyl-meso-2-6-diaminopimeloyl-D-alanyl-D-alanine  (cytosol)
   Genes: fnu:FN1459

5. Udp-N-Acetyl-D-Glucosamine:Undecaprenyl-Diphospho-N-Acetylmuramoyl-L-Alanyl-Gamma-D-Glutamyl-Meso-2,6-Diaminopimeloyl-D-Alanyl-D-Alanine 4-Beta-N-Acetylglucosaminlytransferase, EC 2.4.1.227
   Undecaprenyl-diphospho-N-acetylmuramoyl-L-alanyl-D-glutamyl-meso-2-6-diaminopimeloyl-D-alanyl-D-alanine + UDP-N-acetylglucosamine <-> Undecaprenyl-diphospho-N-acetylmuramoyl--N-acetylglucosamine-L-ala-D-glu-meso-2-6-diaminopimeloyl-D-ala-D-ala + UDP  (cytosol)
   Genes: lxy:O159_16300 or fne:FSDG_01763

6. Udp-N-Acetyl-D-Glucosamine:N-Acetyl-Alpha-D-Muramyl(Oyl-L-Ala-Gamma-D-Glu-L-Lys-D-Ala-D-Ala)-Diphosphoundecaprenol 4-Beta-N-Acetylglucosaminlytransferase, EC 2.4.1.227
   MurAc(oyl-L-Ala-D-gamma-Glu-L-Lys-D-Ala-D-Ala)-diphospho- undecaprenol + UDP-N-acetylglucosamine <-> Undecaprenyl-diphospho-N-acetylmuramoyl-(N-acetylglucosamine)-L-alanyl-gamma-D-glutamyl-L-lysyl-D-alanyl-D-alanine + UDP  (cytosol)
   Genes: lxy:O159_16300 or fne:FSDG_01763

Genes: slac:SKTS_14590, fhw:RN87_04485, halk:CUU95_12670, hmo:HM1_1592, lxy:O159_16300, fne:FSDG_01763, fnt:HMPREF0405_00099, fnu:FN1459

Subsystem: Peptidoglycan biosynthesis